Folate Metabolism in an organism or community that the file does not name
Subsystem of E. coli iJR904 (bioasp/meneco-pp), a genome-scale metabolic model of an organism or community that the file does not name. It holds 7 reactions.
The model file names no subsystems; reactions are grouped by the subsystem or pathway that their identifiers have in BiGG, VMH, KEGG or MetaCyc, so a group may be only a fragment of its pathway.

reaction | equation | compartment | EC | gene rule | PMID
DHNPA2 | Dihydroneopterin => Glycolaldehyde + 6-hydroxymethyl dihydropterin | cytosol | - | - | -
GCALDD: Glycolaldehyde dehydrogenase | Glycolaldehyde + H2O + Nicotinamide adenine dinucleotide => 2 H+ + Glycolate C2H3O3 + Nicotinamide adenine dinucleotide - reduced | cytosol | 1.2.1.21 | - | -
FTHFD: Formyltetrahydrofolate deformylase | 10-Formyltetrahydrofolate + H2O => H+ + 5,6,7,8-Tetrahydrofolate + Formate | cytosol | 3.5.1.10 | - | -
GLYCL: Glycine Cleavage System | Glycine + Nicotinamide adenine dinucleotide + 5,6,7,8-Tetrahydrofolate => CO2 + 5,10-Methylenetetrahydrofolate + Ammonium + Nicotinamide adenine dinucleotide - reduced | cytosol | 1.4.4.2, 1.8.1.4, 2.1.2.10 | - | -
MTHFD: Methylenetetrahydrofolate dehydrogenase (NADP) | 5,10-Methylenetetrahydrofolate + Nicotinamide adenine dinucleotide phosphate <=> 5,10-Methenyltetrahydrofolate + H+ + Nicotinamide adenine dinucleotide phosphate - reduced | cytosol | 1.5.1.5 | - | -
MTHFC: Methenyltetrahydrofolate cyclohydrolase | H2O + 5,10-Methenyltetrahydrofolate <=> 10-Formyltetrahydrofolate | cytosol | 1.5.1.15, 3.5.4.9 | - | -
MTHFR2: 5,10-methylenetetrahydrofolate reductase (NADH) | H+ + 5,10-Methylenetetrahydrofolate + Nicotinamide adenine dinucleotide - reduced => Nicotinamide adenine dinucleotide + 5-Methyltetrahydrofolate | cytosol | 1.5.1.20 | - | -